# Metabolic pathways - Francisella salimarina (part 2 of 6)
KEGG pathway fsr01100
Organism: Francisella salimarina (Prokaryotes > Bacteria > other Gammaproteobacteria > Francisella)
Derived from the reference map by orthology, which does not show that the pathway is active here.

[UDP-MurNAc biosynthesis, Fru-6P => UDP-MurNAc (module M00995, complete in this genome)]
Step 4: N-Acetyl-alpha-D-glucosamine 1-phosphate <=> UDP-N-acetyl-alpha-D-glucosamine. UTP + N-Acetyl-alpha-D-glucosamine 1-phosphate <=> Diphosphate + UDP-N-acetyl-alpha-D-glucosamine (R00416, EC 2.7.7.23). Catalysed by bifunctional UDP-N-acetylglucosamine pyrophosphorylase / glucosamine-1-phosphate N-acetyltransferase: glmU.
Step 5: UDP-N-acetyl-alpha-D-glucosamine <=> UDP-N-acetyl-3-(1-carboxyvinyl)-D-glucosamine. Phosphoenolpyruvate + UDP-N-acetyl-alpha-D-glucosamine <=> UDP-N-acetyl-3-(1-carboxyvinyl)-D-glucosamine + Orthophosphate (R00660, EC 2.5.1.7). Catalysed by UDP-N-acetylglucosamine 1-carboxyvinyltransferase: KQR59_02175.
Step 6: UDP-N-acetyl-3-(1-carboxyvinyl)-D-glucosamine <=> UDP-N-acetylmuramate. UDP-N-acetylmuramate + NAD+ <=> UDP-N-acetyl-3-(1-carboxyvinyl)-D-glucosamine + NADH + H+ (R03191, EC 1.3.1.98). Catalysed by UDP-N-acetylmuramate dehydrogenase: murB (KQR59_02180). Alternatively: UDP-N-acetylmuramate + NADP+ <=> UDP-N-acetyl-3-(1-carboxyvinyl)-D-glucosamine + NADPH + H+ (R03192, EC 1.3.1.98). Catalysed by UDP-N-acetylmuramate dehydrogenase: murB.

[Tryptophan biosynthesis, chorismate => tryptophan (module M00023, complete in this genome)]
Step 1: Chorismate <=> Anthranilate. Chorismate + Ammonia <=> Anthranilate + Pyruvate + H2O (R00985, EC 4.1.3.27). Catalysed by anthranilate synthase component I: KQR59_09435; anthranilate synthase component II: KQR59_05075, KQR59_09430. Alternatively: Chorismate + L-Glutamine <=> Anthranilate + Pyruvate + L-Glutamate (R00986, EC 4.1.3.27). Catalysed by anthranilate synthase component I: KQR59_09435; anthranilate synthase component II: KQR59_05075, KQR59_09430.
Step 2: Anthranilate <=> N-(5-Phospho-D-ribosyl)anthranilate. N-(5-Phospho-D-ribosyl)anthranilate + Diphosphate <=> Anthranilate + 5-Phospho-alpha-D-ribose 1-diphosphate (R01073, EC 2.4.2.18). Catalysed by anthranilate phosphoribosyltransferase: trpD (KQR59_09425).
Step 3: N-(5-Phospho-D-ribosyl)anthranilate <=> 1-(2-Carboxyphenylamino)-1-deoxy-D-ribulose 5-phosphate (R03509, EC 5.3.1.24). Catalysed by indole-3-glycerol phosphate synthase / phosphoribosylanthranilate isomerase: trpCF (KQR59_09405).
Step 4: 1-(2-Carboxyphenylamino)-1-deoxy-D-ribulose 5-phosphate <=> Indoleglycerol phosphate. 1-(2-Carboxyphenylamino)-1-deoxy-D-ribulose 5-phosphate <=> Indoleglycerol phosphate + CO2 + H2O (R03508, EC 4.1.1.48). Catalysed by indole-3-glycerol phosphate synthase / phosphoribosylanthranilate isomerase: trpCF.
Step 5: Indoleglycerol phosphate <=> L-Tryptophan. L-Serine + Indoleglycerol phosphate <=> L-Tryptophan + D-Glyceraldehyde 3-phosphate + H2O (R02722, EC 4.2.1.20). Catalysed by tryptophan synthase alpha chain: trpA (KQR59_09180); tryptophan synthase beta chain: trpB (KQR59_09175).

[Threonine biosynthesis, aspartate => homoserine => threonine (module M00018, complete in this genome)]
Step 1: L-Aspartate <=> 4-Phospho-L-aspartate. ATP + L-Aspartate <=> ADP + 4-Phospho-L-aspartate (R00480, EC 2.7.2.4). Catalysed by aspartate kinase: KQR59_08825, lysC (KQR59_09120); bifunctional aspartokinase / homoserine dehydrogenase 1: thrA (KQR59_02595).
Step 2: 4-Phospho-L-aspartate <=> L-Aspartate 4-semialdehyde. L-Aspartate 4-semialdehyde + Orthophosphate + NADP+ <=> 4-Phospho-L-aspartate + NADPH + H+ (R02291, EC 1.2.1.11). Catalysed by aspartate-semialdehyde dehydrogenase: asd (KQR59_02590).
Step 3: L-Aspartate 4-semialdehyde <=> L-Homoserine. L-Homoserine + NAD+ <=> L-Aspartate 4-semialdehyde + NADH + H+ (R01773, EC 1.1.1.3). Catalysed by bifunctional aspartokinase / homoserine dehydrogenase 1: thrA. Alternatively: L-Homoserine + NADP+ <=> L-Aspartate 4-semialdehyde + NADPH + H+ (R01775, EC 1.1.1.3). Catalysed by bifunctional aspartokinase / homoserine dehydrogenase 1: thrA.
Step 4: L-Homoserine <=> O-Phospho-L-homoserine. ATP + L-Homoserine <=> ADP + O-Phospho-L-homoserine (R01771, EC 2.7.1.39). Catalysed by homoserine kinase: KQR59_02600.
Step 5: O-Phospho-L-homoserine <=> L-Threonine. O-Phospho-L-homoserine + H2O <=> L-Threonine + Orthophosphate (R01466, EC 4.2.3.1). Catalysed by threonine synthase: thrC (KQR59_02605), thrC (KQR59_03735).

[Pyrimidine deoxyribonucleotide biosynthesis, UDP => dTTP (module M00938, complete in this genome)]
Step 1: UDP <=> dUDP. Reaction R02018 (KQR59_05450, KQR59_05460), as in step 7 of module M00053.
Step 2: dUDP <=> dUTP. Reaction R02331 (ndk), as in step 8 of module M00053.
Step 3: dUTP <=> dUMP. dUTP + H2O <=> dUMP + Diphosphate (R02100, EC 3.6.1.23). Catalysed by dUTP diphosphatase: dut (KQR59_01110).
Step 4: dUMP <=> dTMP. dUMP + 5,10-Methylenetetrahydrofolate <=> Dihydrofolate + dTMP (R02101, EC 2.1.1.45). Catalysed by thymidylate synthase: KQR59_06425.
Step 5: dTMP <=> dTDP. ATP + dTMP <=> ADP + dTDP (R02094, EC 2.7.4.9). Catalysed by dTMP kinase: tmk (KQR59_08405).
Step 6: dTDP <=> dTTP. ATP + dTDP <=> ADP + dTTP (R02093, EC 2.7.4.6). Catalysed by nucleoside-diphosphate kinase: ndk.

[Guanine ribonucleotide biosynthesis, IMP => GDP,GTP (module M00050, complete in this genome)]
Step 1: IMP <=> Xanthosine 5'-phosphate. IMP + NAD+ + H2O <=> Xanthosine 5'-phosphate + NADH + H+ (R01130, EC 1.1.1.205). Catalysed by IMP dehydrogenase: guaB (KQR59_03315).
Step 2: Xanthosine 5'-phosphate <=> GMP. ATP + Xanthosine 5'-phosphate + Ammonia <=> AMP + Diphosphate + GMP (R01230, EC 6.3.5.2). Catalysed by GMP synthase (glutamine-hydrolysing): guaA (KQR59_04675). Alternatively: ATP + Xanthosine 5'-phosphate + L-Glutamine + H2O <=> AMP + Diphosphate + GMP + L-Glutamate (R01231, EC 6.3.5.2). Catalysed by GMP synthase (glutamine-hydrolysing): guaA.
Step 3: GMP <=> GDP. ATP + GMP <=> ADP + GDP (R00332, EC 2.7.4.8). Catalysed by guanylate kinase: gmk (KQR59_04305).
Step 4: GDP <=> GTP. ATP + GDP <=> ADP + GTP (R00330, EC 2.7.4.6). Catalysed by nucleoside-diphosphate kinase: ndk.

[Pyrimidine ribonucleotide biosynthesis, UMP => UDP/UTP,CDP/CTP (module M00052, complete in this genome)]
Step 1: UMP <=> UDP. ATP + UMP <=> ADP + UDP (R00158, EC 2.7.4.22). Catalysed by uridylate kinase: pyrH (KQR59_01090).
Step 2: UDP <=> UTP. ATP + UDP <=> ADP + UTP (R00156, EC 2.7.4.6). Catalysed by nucleoside-diphosphate kinase: ndk.
Step 3: UTP <=> CTP. ATP + UTP + Ammonia <=> ADP + Orthophosphate + CTP (R00571, EC 6.3.4.2). Catalysed by CTP synthase: KQR59_01330. Alternatively: ATP + UTP + L-Glutamine + H2O <=> ADP + Orthophosphate + CTP + L-Glutamate (R00573, EC 6.3.4.2). Catalysed by CTP synthase: KQR59_01330.
Step 4: CTP <=> CDP. ATP + CDP <=> ADP + CTP (R00570, EC 2.7.4.6). Catalysed by nucleoside-diphosphate kinase: ndk.

[Glucuronate degradation, glucuronate => pyruvate + glyceraldehyde-3P (module M00061, complete in this genome)]
Step 1: D-Glucuronate <=> D-Fructuronate (R01482, EC 5.3.1.12). Catalysed by glucuronate isomerase: uxaC (KQR59_04740).
Step 2: D-Fructuronate <=> D-Mannonate. D-Mannonate + NAD+ <=> D-Fructuronate + NADH + H+ (R02454, EC 1.1.1.57). Catalysed by fructuronate reductase: KQR59_04760.
Step 3: D-Mannonate <=> 2-Dehydro-3-deoxy-D-gluconate. D-Mannonate <=> 2-Dehydro-3-deoxy-D-gluconate + H2O (R05606, EC 4.2.1.8). Catalysed by mannonate dehydratase: uxuA (KQR59_04755).
Step 4: 2-Dehydro-3-deoxy-D-gluconate <=> 2-Dehydro-3-deoxy-6-phospho-D-gluconate. ATP + 2-Dehydro-3-deoxy-D-gluconate <=> ADP + 2-Dehydro-3-deoxy-6-phospho-D-gluconate (R01541, EC 2.7.1.45). Catalysed by 2-dehydro-3-deoxygluconokinase: KQR59_04750.
Step 5: 2-Dehydro-3-deoxy-6-phospho-D-gluconate <=> Pyruvate + D-Glyceraldehyde 3-phosphate. 2-Dehydro-3-deoxy-6-phospho-D-gluconate <=> D-Glyceraldehyde 3-phosphate + Pyruvate (R05605, EC 4.1.2.14). Catalysed by 2-dehydro-3-deoxyphosphogluconate aldolase / (4S)-4-hydroxy-2-oxoglutarate aldolase: eda (KQR59_04745).

[Pentose phosphate pathway, non-oxidative phase, fructose-6P => ribose-5P (module M00007, complete in this genome)]
Step 1: D-Fructose 6-phosphate + D-Glyceraldehyde 3-phosphate <=> D-Erythrose 4-phosphate + D-Xylulose 5-phosphate (R01067, EC 2.2.1.1). Catalysed by transketolase: tkt (KQR59_06845).
Step 2: D-Erythrose 4-phosphate + D-Fructose 6-phosphate <=> Sedoheptulose 7-phosphate + D-Glyceraldehyde 3-phosphate. Sedoheptulose 7-phosphate + D-Glyceraldehyde 3-phosphate <=> D-Erythrose 4-phosphate + D-Fructose 6-phosphate (R08575, EC 2.2.1.2). Catalysed by transaldolase: tal (KQR59_04480).
Step 3: Sedoheptulose 7-phosphate + D-Glyceraldehyde 3-phosphate <=> D-Ribose 5-phosphate + D-Xylulose 5-phosphate (R01641, EC 2.2.1.1). Catalysed by transketolase: tkt.
Step 4: D-Xylulose 5-phosphate <=> D-Ribulose 5-phosphate. D-Ribulose 5-phosphate <=> D-Xylulose 5-phosphate (R01529, EC 5.1.3.1). Catalysed by ribulose-phosphate 3-epimerase: rpe (KQR59_06250).
Step 5: D-Ribulose 5-phosphate <=> D-Ribose 5-phosphate. D-Ribose 5-phosphate <=> D-Ribulose 5-phosphate (R01056, EC 5.3.1.6). Catalysed by ribose 5-phosphate isomerase A: rpiA (KQR59_06045).

[Coenzyme A biosynthesis, pantothenate => CoA (module M00120, complete in this genome)]
Step 1: Pantothenate <=> D-4'-Phosphopantothenate. ATP + Pantothenate <=> ADP + D-4'-Phosphopantothenate (R03018, EC 2.7.1.33). Catalysed by type III pantothenate kinase: KQR59_06960, KQR59_08430.
Step 2: D-4'-Phosphopantothenate <=> (R)-4'-Phosphopantothenoyl-L-cysteine. CTP + D-4'-Phosphopantothenate + L-Cysteine <=> CMP + Diphosphate + (R)-4'-Phosphopantothenoyl-L-cysteine (R04231, EC 6.3.2.5). Catalysed by phosphopantothenoylcysteine decarboxylase / phosphopantothenate---cysteine ligase: coaBC (KQR59_05545).
Step 3: (R)-4'-Phosphopantothenoyl-L-cysteine <=> Pantetheine 4'-phosphate. (R)-4'-Phosphopantothenoyl-L-cysteine <=> Pantetheine 4'-phosphate + CO2 (R03269, EC 4.1.1.36). Catalysed by phosphopantothenoylcysteine decarboxylase / phosphopantothenate---cysteine ligase: coaBC.
Step 4: Pantetheine 4'-phosphate <=> Dephospho-CoA. ATP + Pantetheine 4'-phosphate <=> Diphosphate + Dephospho-CoA (R03035, EC 2.7.7.3). Catalysed by pantetheine-phosphate adenylyltransferase: coaD (KQR59_03480).
Step 5: Dephospho-CoA <=> CoA. ATP + Dephospho-CoA <=> ADP + CoA (R00130, EC 2.7.1.24). Catalysed by dephospho-CoA kinase: coaE (KQR59_07765).

[Biotin biosynthesis, pimeloyl-ACP/CoA => biotin (module M00123, complete in this genome)]
Step 1: Pimeloyl-[acyl-carrier protein] <=> 8-Amino-7-oxononanoate. Pimeloyl-[acyl-carrier protein] + L-Alanine <=> 8-Amino-7-oxononanoate + Acyl-carrier protein + CO2 (R10124, EC 2.3.1.47). Catalysed by 8-amino-7-oxononanoate synthase: KQR59_05120.
Step 2: New starting compound: Pimeloyl-CoA <=> 8-Amino-7-oxononanoate. Pimeloyl-CoA + L-Alanine <=> 8-Amino-7-oxononanoate + CoA + CO2 (R03210, EC 2.3.1.47). Catalysed by 8-amino-7-oxononanoate synthase: KQR59_05120.
Step 3: 8-Amino-7-oxononanoate <=> 7,8-Diaminononanoate. S-Adenosyl-L-methionine + 8-Amino-7-oxononanoate <=> S-Adenosyl-4-methylthio-2-oxobutanoate + 7,8-Diaminononanoate (R03231, EC 2.6.1.62). Catalysed by adenosylmethionine---8-amino-7-oxononanoate aminotransferase: bioA (KQR59_05110).
Step 4: 7,8-Diaminononanoate <=> Dethiobiotin. ATP + 7,8-Diaminononanoate + CO2 <=> ADP + Orthophosphate + Dethiobiotin (R03182, EC 6.3.3.3). Catalysed by dethiobiotin synthetase: bioD (KQR59_05130).
Step 5: Dethiobiotin <=> Biotin. Dethiobiotin + Sulfur donor + 2 S-Adenosyl-L-methionine + 2 e- + 2 H+ <=> Biotin + 2 L-Methionine + 2 5'-Deoxyadenosine (R01078, EC 2.8.1.6). Catalysed by biotin synthase: bioB (KQR59_05115).

[Adenine ribonucleotide biosynthesis, IMP => ADP,ATP (module M00049, complete in this genome)]
Step 1: IMP <=> N6-(1,2-Dicarboxyethyl)-AMP. GTP + IMP + L-Aspartate <=> GDP + Orthophosphate + N6-(1,2-Dicarboxyethyl)-AMP (R01135, EC 6.3.4.4). Catalysed by adenylosuccinate synthase: KQR59_00850.
Step 2: N6-(1,2-Dicarboxyethyl)-AMP <=> AMP. N6-(1,2-Dicarboxyethyl)-AMP <=> Fumarate + AMP (R01083, EC 4.3.2.2). Catalysed by adenylosuccinate lyase: purB.
Step 3: AMP <=> ADP. ATP + AMP <=> 2 ADP (R00127, EC 2.7.4.3). Catalysed by adenylate kinase: adk (KQR59_05615).
Step 4: ADP <=> ATP. ATP + NDP <=> ADP + Nucleoside triphosphate (R00331, EC 2.7.4.6). Catalysed by nucleoside-diphosphate kinase: ndk.

[CMP-KDO biosynthesis, ribulose-5P => CMP-KDO (module M00063, complete in this genome)]
Step 1: D-Ribulose 5-phosphate <=> D-Arabinose 5-phosphate. D-Arabinose 5-phosphate <=> D-Ribulose 5-phosphate (R01530, EC 5.3.1.13). Catalysed by arabinose-5-phosphate isomerase: KQR59_06255.
Step 2: D-Arabinose 5-phosphate <=> 3-Deoxy-D-manno-octulosonate 8-phosphate. 3-Deoxy-D-manno-octulosonate 8-phosphate + Orthophosphate <=> Phosphoenolpyruvate + D-Arabinose 5-phosphate + H2O (R03254, EC 2.5.1.55). Catalysed by 2-dehydro-3-deoxyphosphooctonate aldolase (KDO 8-P synthase): kdsA (KQR59_02990).
Step 3: 3-Deoxy-D-manno-octulosonate 8-phosphate <=> 3-Deoxy-D-manno-octulosonate. 3-Deoxy-D-manno-octulosonate 8-phosphate + H2O <=> 3-Deoxy-D-manno-octulosonate + Orthophosphate (R03350, EC 3.1.3.45). Catalysed by 3-deoxy-D-manno-octulosonate 8-phosphate phosphatase (KDO 8-P phosphatase): KQR59_04640.
Step 4: 3-Deoxy-D-manno-octulosonate <=> CMP-3-deoxy-D-manno-octulosonate. CTP + 3-Deoxy-D-manno-octulosonate <=> Diphosphate + CMP-3-deoxy-D-manno-octulosonate (R03351, EC 2.7.7.38). Catalysed by 3-deoxy-manno-octulosonate cytidylyltransferase (CMP-KDO synthetase): kdsB (KQR59_04245).

[Glycine cleavage system (module M00621, complete in this genome)]
Step 1: Glycine + Lipoylprotein <=> [Protein]-S8-aminomethyldihydrolipoyllysine + CO2 (R03425, EC 1.4.4.2). Catalysed by glycine cleavage system P protein (glycine dehydrogenase) subunit 1: gcvPA (KQR59_02480); glycine cleavage system P protein (glycine dehydrogenase) subunit 2: gcvPB (KQR59_02485).
Step 2: [Protein]-S8-aminomethyldihydrolipoyllysine + Tetrahydrofolate <=> Dihydrolipoylprotein + 5,10-Methylenetetrahydrofolate + Ammonia (R04125, EC 2.1.2.10). Catalysed by glycine cleavage system T protein (aminomethyltransferase): gcvT (KQR59_02470).
Step 3: Dihydrolipoylprotein <=> Lipoylprotein. Dihydrolipoylprotein + NAD+ <=> Lipoylprotein + NADH + H+ (R03815, EC 1.8.1.4). Catalysed by dihydrolipoyl dehydrogenase: lpdA.
Step 4: From the substrate of step 2: Glycine + Tetrahydrofolate <=> Ammonia + 5,10-Methylenetetrahydrofolate. Glycine + Tetrahydrofolate + NAD+ <=> 5,10-Methylenetetrahydrofolate + Ammonia + CO2 + NADH + H+ (R01221, EC 1.4.1.27). Catalysed by glycine cleavage system P protein (glycine dehydrogenase) subunit 1: gcvPA; glycine cleavage system P protein (glycine dehydrogenase) subunit 2: gcvPB; dihydrolipoyl dehydrogenase: lpdA; glycine cleavage system T protein (aminomethyltransferase): gcvT; glycine cleavage system H protein: gcvH (KQR59_02475), gcvH (KQR59_06090).

[Galactose degradation, Leloir pathway, galactose => alpha-D-glucose-1P (module M00632, complete in this genome)]
Step 1: D-Galactose <=> alpha-D-Galactose (R10619, EC 5.1.3.3). Catalysed by aldose 1-epimerase: KQR59_05540.
Step 2: alpha-D-Galactose <=> alpha-D-Galactose 1-phosphate. ATP + alpha-D-Galactose <=> ADP + alpha-D-Galactose 1-phosphate (R01092, EC 2.7.1.6). Catalysed by galactokinase: galK (KQR59_04265).
Step 3: alpha-D-Galactose 1-phosphate + UDP-glucose <=> UDP-alpha-D-galactose + D-Glucose 1-phosphate. UDP-glucose + alpha-D-Galactose 1-phosphate <=> D-Glucose 1-phosphate + UDP-alpha-D-galactose (R00955, EC 2.7.7.12). Catalysed by UDPglucose--hexose-1-phosphate uridylyltransferase: KQR59_04270.
Step 4: UDP-alpha-D-galactose <=> UDP-glucose. UDP-glucose <=> UDP-alpha-D-galactose (R00291, EC 5.1.3.2). Catalysed by UDP-glucose 4-epimerase: galE (KQR59_06240).

[Leucine biosynthesis, 2-oxoisovalerate => 2-oxoisocaproate (module M00432, complete in this genome)]
Step 1: 3-Methyl-2-oxobutanoic acid + Acetyl-CoA <=> alpha-Isopropylmalate. alpha-Isopropylmalate + CoA <=> Acetyl-CoA + 3-Methyl-2-oxobutanoic acid + H2O (R01213, EC 2.3.3.13). Catalysed by 2-isopropylmalate synthase: KQR59_00210.
Step 2: alpha-Isopropylmalate => (2R,3S)-3-Isopropylmalate. alpha-Isopropylmalate <=> 2-Isopropylmaleate + H2O (R03968, EC 4.2.1.33). Catalysed by 3-isopropylmalate/(R)-2-methylmalate dehydratase large subunit: leuC (KQR59_00205); 3-isopropylmalate/(R)-2-methylmalate dehydratase small subunit: leuD (KQR59_00200). Then: (2R,3S)-3-Isopropylmalate <=> 2-Isopropylmaleate + H2O (R04001, EC 4.2.1.33). Catalysed by 3-isopropylmalate/(R)-2-methylmalate dehydratase large subunit: leuC; 3-isopropylmalate/(R)-2-methylmalate dehydratase small subunit: leuD.
Step 3: (2R,3S)-3-Isopropylmalate <=> 4-Methyl-2-oxopentanoate. (2R,3S)-3-Isopropylmalate + NAD+ <=> (2S)-2-Isopropyl-3-oxosuccinate + NADH + H+ (R04426, EC 1.1.1.85). Catalysed by 3-isopropylmalate dehydrogenase: leuB (KQR59_00195). Then: 4-Methyl-2-oxopentanoate + CO2 <=> (2S)-2-Isopropyl-3-oxosuccinate (R01652). Non-enzymatic.

[Fatty acid biosynthesis, initiation (module M00082, complete in this genome)]
Step 1: Acetyl-CoA <=> Malonyl-CoA. ATP + Acetyl-CoA + HCO3- <=> ADP + Orthophosphate + Malonyl-CoA (R00742, EC 6.4.1.2). Catalysed by acetyl-CoA carboxylase, biotin carboxylase subunit: accC (KQR59_02755); acetyl-CoA carboxylase carboxyl transferase subunit alpha: KQR59_07825; acetyl-CoA carboxylase carboxyl transferase subunit beta: accD (KQR59_01340); acetyl-CoA carboxylase biotin carboxyl carrier protein: accB (KQR59_02750).
Step 2: Malonyl-CoA <=> Malonyl-[acyl-carrier protein]. Malonyl-CoA + Acyl-carrier protein <=> CoA + Malonyl-[acyl-carrier protein] (R01626, EC 2.3.1.39). Catalysed by [acyl-carrier-protein] S-malonyltransferase: fabD (KQR59_06870).
Step 3: From the substrate of step 1: Acetyl-CoA <=> Acetyl-[acyl-carrier protein]. Reaction R01624. No gene is listed for this step.
Step 4: Acetyl-[acyl-carrier protein] + Malonyl-[acyl-carrier protein] <=> Acetoacetyl-[acp]. Reaction R04355 (KQR59_08055, fabF, KQR59_08040), as in step 1 of module M00083.
- Alternative to steps 3-4: Acetyl-CoA + Malonyl-[acyl-carrier protein] <=> Acetoacetyl-[acp]. Acetyl-CoA + Malonyl-[acyl-carrier protein] <=> Acetoacetyl-[acp] + CoA + CO2 (R10707, EC 2.3.1.180). Catalysed by 3-oxoacyl-[acyl-carrier-protein] synthase III: KQR59_06865.

[dTDP-L-Rha biosynthesis, Glc-1P => dTDP-L-Rha (module M00793, complete in this genome)]
Step 1: D-Glucose 1-phosphate <=> dTDP-glucose. dTTP + D-Glucose 1-phosphate <=> Diphosphate + dTDP-glucose (R02328, EC 2.7.7.24). Catalysed by glucose-1-phosphate thymidylyltransferase: rfbA (KQR59_07440).
Step 2: dTDP-glucose <=> dTDP-4-oxo-6-deoxy-D-glucose. dTDP-glucose <=> dTDP-4-oxo-6-deoxy-D-glucose + H2O (R06513, EC 4.2.1.46). Catalysed by dTDP-glucose 4,6-dehydratase: rfbB (KQR59_07425).
Step 3: dTDP-4-oxo-6-deoxy-D-glucose <=> dTDP-4-dehydro-beta-L-rhamnose (R06514, EC 5.1.3.13). Catalysed by dTDP-4-dehydrorhamnose 3,5-epimerase: KQR59_00240, rfbC (KQR59_07435).
Step 4: dTDP-4-dehydro-beta-L-rhamnose <=> dTDP-L-rhamnose. dTDP-L-rhamnose + NADP+ <=> dTDP-4-dehydro-beta-L-rhamnose + NADPH + H+ (R02777, EC 1.1.1.133). Catalysed by dTDP-4-dehydrorhamnose reductase: rfbD (KQR59_07430).

[Glycogen biosynthesis, glucose-1P => glycogen/starch (module M00854, complete in this genome)]
Step 1: D-Glucose 1-phosphate <=> UDP-glucose. UTP + D-Glucose 1-phosphate <=> Diphosphate + UDP-glucose (R00289, EC 2.7.7.9). Catalysed by UTP--glucose-1-phosphate uridylyltransferase: galU (KQR59_04135).
Step 2: UDP-glucose <=> Amylose. Reaction R00292. No gene is listed for this step.
Step 3: From the substrate of step 1: D-Glucose 1-phosphate <=> ADP-glucose. ATP + D-Glucose 1-phosphate <=> Diphosphate + ADP-glucose (R00948, EC 2.7.7.27). Catalysed by glucose-1-phosphate adenylyltransferase: glgC (KQR59_02530).
Step 4: ADP-glucose <=> Amylose. ADP-glucose + Amylose <=> ADP + Amylose (R02421, EC 2.4.1.21). Catalysed by starch synthase: glgA (KQR59_02535).
Step 5: Amylose <=> Starch (R02110, EC 2.4.1.18). Catalysed by 1,4-alpha-glucan branching enzyme: glgB (KQR59_02520).

[Lipoic acid biosynthesis, plants and bacteria, octanoyl-ACP => dihydrolipoyl-E2/H (module M00881, complete in this genome)]
Step 1: Octanoyl-[acp] <=> [Lipoyl-carrier protein E2]-N6-octanoyl-L-lysine. Octanoyl-[acp] + Lipoyl-carrier protein E2 <=> [Lipoyl-carrier protein E2]-N6-octanoyl-L-lysine + Acyl-carrier protein (R12427, EC 2.3.1.181). Catalysed by lipoyl(octanoyl) transferase: lipB (KQR59_04620).
Step 2: [Lipoyl-carrier protein E2]-N6-octanoyl-L-lysine <=> Enzyme N6-(dihydrolipoyl)lysine. [Lipoyl-carrier protein E2]-N6-octanoyl-L-lysine + [Fe-S] cluster scaffold protein carrying a [4Fe-4S]2+ cluster + 2 S-Adenosyl-L-methionine + 2 Reduced [2Fe-2S] ferredoxin + 8 H+ <=> Enzyme N6-(dihydrolipoyl)lysine + [Fe-S] cluster scaffold protein + 2 Hydrogen sulfide + 4 Fe2+ + 2 L-Methionine + 2 5'-Deoxyadenosine + 2 Oxidized [2Fe-2S] ferredoxin (R12423, EC 2.8.1.8). Catalysed by lipoyl synthase: lipA (KQR59_03805).
Step 3: From the substrate of step 1: Octanoyl-[acp] <=> [Glycine cleavage system H]-N6-octanoyl-L-lysine. Octanoyl-[acp] + Glycine cleavage system H <=> [Glycine cleavage system H]-N6-octanoyl-L-lysine + Acyl-carrier protein (R12428, EC 2.3.1.181). Catalysed by lipoyl(octanoyl) transferase: lipB.
Step 4: [Glycine cleavage system H]-N6-octanoyl-L-lysine <=> Dihydrolipoylprotein. [Glycine cleavage system H]-N6-octanoyl-L-lysine + [Fe-S] cluster scaffold protein carrying a [4Fe-4S]2+ cluster + 2 S-Adenosyl-L-methionine + 2 Reduced [2Fe-2S] ferredoxin + 8 H+ <=> Dihydrolipoylprotein + [Fe-S] cluster scaffold protein + 2 Hydrogen sulfide + 4 Fe2+ + 2 L-Methionine + 2 5'-Deoxyadenosine + 2 Oxidized [2Fe-2S] ferredoxin (R12424, EC 2.8.1.8). Catalysed by lipoyl synthase: lipA.

[Serine biosynthesis, glycerate-3P => serine (module M00020, complete in this genome)]
Step 1: 3-Phospho-D-glycerate <=> 3-Phosphonooxypyruvate. 3-Phospho-D-glycerate + NAD+ <=> 3-Phosphonooxypyruvate + NADH + H+ (R01513, EC 1.1.1.95). Catalysed by D-3-phosphoglycerate dehydrogenase / 2-oxoglutarate reductase: serA (KQR59_06430).
Step 2: 3-Phosphonooxypyruvate <=> O-Phospho-L-serine. O-Phospho-L-serine + 2-Oxoglutarate <=> 3-Phosphonooxypyruvate + L-Glutamate (R04173, EC 2.6.1.52). Catalysed by phosphoserine aminotransferase: serC (KQR59_05320).
Step 3: O-Phospho-L-serine <=> L-Serine. O-Phospho-L-serine + H2O <=> L-Serine + Orthophosphate (R00582, EC 3.1.3.3). Catalysed by phosphoserine phosphatase: KQR59_03410.

[Proline biosynthesis, glutamate => proline (module M00015, complete in this genome)]
Step 1: L-Glutamate <=> L-Glutamyl 5-phosphate. ATP + L-Glutamate <=> ADP + L-Glutamyl 5-phosphate (R00239, EC 2.7.2.11). Catalysed by glutamate 5-kinase: proB (KQR59_01025).
Step 2: L-Glutamyl 5-phosphate <=> L-Glutamate 5-semialdehyde. L-Glutamate 5-semialdehyde + Orthophosphate + NADP+ <=> L-Glutamyl 5-phosphate + NADPH + H+ (R03313, EC 1.2.1.41). Catalysed by glutamate-5-semialdehyde dehydrogenase: KQR59_01030.
Step 3: L-Glutamate 5-semialdehyde <=> (S)-1-Pyrroline-5-carboxylate. L-Glutamate 5-semialdehyde <=> (S)-1-Pyrroline-5-carboxylate + H2O (R03314). Non-enzymatic.
Step 4: (S)-1-Pyrroline-5-carboxylate <=> L-Proline. L-Proline + NADP+ <=> (S)-1-Pyrroline-5-carboxylate + NADPH + H+ (R01251, EC 1.5.1.2). Catalysed by pyrroline-5-carboxylate reductase: KQR59_07650.

[UDP-Glc biosynthesis, Glc => UDP-Glc (module M00549, complete in this genome)]
Step 1: alpha-D-Glucose <=> alpha-D-Glucose 6-phosphate. ATP + alpha-D-Glucose <=> ADP + alpha-D-Glucose 6-phosphate (R01786, EC 2.7.1.2). Catalysed by glucokinase: glk (KQR59_02220); glucokinase: KQR59_03020, KQR59_03025, KQR59_05140.
Step 2: alpha-D-Glucose 6-phosphate <=> D-Glucose 1-phosphate. D-Glucose 1-phosphate <=> alpha-D-Glucose 6-phosphate (R00959, EC 5.4.2.2). Catalysed by phosphoglucomutase: KQR59_02525.
Step 3: D-Glucose 1-phosphate <=> UDP-glucose. Reaction R00289 (galU), as in step 1 of module M00854.

[Phosphatidylethanolamine (PE) biosynthesis, PA => PS => PE (module M00093, complete in this genome)]
Step 1: Phosphatidate <=> CDP-diacylglycerol. CTP + Phosphatidate <=> Diphosphate + CDP-diacylglycerol (R01799, EC 2.7.7.41). Catalysed by phosphatidate cytidylyltransferase: KQR59_01105.
Step 2: CDP-diacylglycerol <=> Phosphatidylserine. CDP-diacylglycerol + L-Serine <=> CMP + Phosphatidylserine (R01800, EC 2.7.8.8). Catalysed by CDP-diacylglycerol---serine O-phosphatidyltransferase: KQR59_01750.
Step 3: Phosphatidylserine <=> Phosphatidylethanolamine. Phosphatidylserine <=> Phosphatidylethanolamine + CO2 (R02055, EC 4.1.1.65). Catalysed by phosphatidylserine decarboxylase: psd (KQR59_02315).

[Arginine biosynthesis, ornithine => arginine (module M00844, complete in this genome)]
Step 1: Carbamoyl phosphate + L-Ornithine <=> L-Citrulline. Carbamoyl phosphate + L-Ornithine <=> Orthophosphate + L-Citrulline (R01398, EC 2.1.3.3). Catalysed by ornithine carbamoyltransferase: argF (KQR59_01285).
Step 2: L-Citrulline + L-Aspartate <=> N-(L-Arginino)succinate. ATP + L-Citrulline + L-Aspartate <=> AMP + Diphosphate + N-(L-Arginino)succinate (R01954, EC 6.3.4.5). Catalysed by argininosuccinate synthase: KQR59_01320.
Step 3: N-(L-Arginino)succinate <=> L-Arginine + Fumarate. N-(L-Arginino)succinate <=> Fumarate + L-Arginine (R01086, EC 4.3.2.1). Catalysed by argininosuccinate lyase: argH (KQR59_01315).

[GDP-Man biosynthesis, Fru-6P => GDP-Man (module M01000, complete in this genome)]
Step 1: D-Fructose 6-phosphate <=> D-Mannose 6-phosphate. D-Mannose 6-phosphate <=> D-Fructose 6-phosphate (R00772, EC 5.3.1.8). Catalysed by mannose-6-phosphate isomerase: KQR59_01980.
Step 2: D-Mannose 6-phosphate <=> D-Mannose 1-phosphate (R01818, EC 5.4.2.8). Catalysed by phosphomannomutase: KQR59_07270.
Step 3: D-Mannose 1-phosphate <=> GDP-mannose. GTP + D-Mannose 1-phosphate <=> Diphosphate + GDP-mannose (R00885, EC 2.7.7.13). Catalysed by mannose-1-phosphate guanylyltransferase: KQR59_07455.

[Cysteine biosynthesis, serine => cysteine (module M00021, complete in this genome)]
Step 1: L-Serine <=> O-Acetyl-L-serine. L-Serine + Acetyl-CoA <=> O-Acetyl-L-serine + CoA (R00586, EC 2.3.1.30). Catalysed by serine O-acetyltransferase: KQR59_01065.
Step 2: O-Acetyl-L-serine + Hydrogen sulfide <=> L-Cysteine. O-Acetyl-L-serine + Hydrogen sulfide <=> L-Cysteine + Acetate (R00897, EC 2.5.1.47). Catalysed by cysteine synthase: cysK (KQR59_01070).

[Glutathione biosynthesis, glutamate => glutathione (module M00118, complete in this genome)]
Step 1: L-Glutamate <=> gamma-L-Glutamyl-L-cysteine. ATP + L-Glutamate + L-Cysteine <=> ADP + Orthophosphate + gamma-L-Glutamyl-L-cysteine (R00894, EC 6.3.2.2). Catalysed by glutamate---cysteine ligase: gshA (KQR59_01365).
Step 2: gamma-L-Glutamyl-L-cysteine <=> Glutathione. ATP + gamma-L-Glutamyl-L-cysteine + Glycine <=> ADP + Orthophosphate + Glutathione (R00497, EC 6.3.2.3). Catalysed by glutathione synthase: gshB (KQR59_05185).

[Phosphate acetyltransferase-acetate kinase pathway, acetyl-CoA => acetate (module M00579, complete in this genome)]
Step 1: Acetyl-CoA <=> Acetyl phosphate. Acetyl-CoA + Orthophosphate <=> CoA + Acetyl phosphate (R00230, EC 2.3.1.8). Catalysed by phosphate acetyltransferase: pta (KQR59_00580).
Step 2: Acetyl phosphate <=> Acetate. ATP + Acetate <=> ADP + Acetyl phosphate (R00315, EC 2.7.2.1). Catalysed by acetate kinase: KQR59_00575.

[Glycogen degradation, glycogen => glucose-6P (module M00855, complete in this genome)]
Step 1: Starch <=> D-Glucose 1-phosphate. Starch + Orthophosphate <=> Amylose + D-Glucose 1-phosphate (R02111, EC 2.4.1.1). Catalysed by glycogen phosphorylase: glgP (KQR59_02540); 4-alpha-glucanotransferase: malQ (KQR59_02545); pullulanase: pulA (KQR59_02515).
Step 2: D-Glucose 1-phosphate <=> D-Glucose 6-phosphate (R08639, EC 5.4.2.2). Catalysed by phosphoglucomutase: KQR59_02525.

[Proline degradation, proline => glutamate (module M00970, complete in this genome)]
Step 1: L-Proline <=> (S)-1-Pyrroline-5-carboxylate. L-Proline + Quinone <=> (S)-1-Pyrroline-5-carboxylate + Hydroquinone (R01253, EC 1.5.5.2). Catalysed by RHH-type transcriptional regulator, proline utilization regulon repressor / proline dehydrogenase / delta 1-pyrroline-5-carboxylate dehydrogenase: putA (KQR59_05560).
Step 2: (S)-1-Pyrroline-5-carboxylate <=> L-Glutamate 5-semialdehyde. L-Glutamate 5-semialdehyde <=> (S)-1-Pyrroline-5-carboxylate + H2O (R03314). Non-enzymatic.
Step 3: L-Glutamate 5-semialdehyde <=> L-Glutamate. L-Glutamate 5-semialdehyde + NADP+ + H2O <=> L-Glutamate + NADPH + H+ (R13148, EC 1.2.1.88). Catalysed by RHH-type transcriptional regulator, proline utilization regulon repressor / proline dehydrogenase / delta 1-pyrroline-5-carboxylate dehydrogenase: putA.

[GDP-L-Fuc biosynthesis, GDP-Man => GDP-L-Fuc (module M01016, complete in this genome)]
Step 1: GDP-mannose <=> GDP-4-dehydro-6-deoxy-D-mannose. GDP-mannose <=> GDP-4-dehydro-6-deoxy-D-mannose + H2O (R00888, EC 4.2.1.47). Catalysed by GDPmannose 4,6-dehydratase: gmd (KQR59_07450).
Step 2: GDP-4-dehydro-6-deoxy-D-mannose <=> GDP-L-fucose. GDP-L-fucose + NADP+ <=> GDP-4-dehydro-6-deoxy-D-mannose + NADPH + H+ (R05692, EC 1.1.1.271). Catalysed by GDP-L-fucose synthase: KQR59_07445.

[beta-Oxidation (module M00087, partly present)]
Step 1: Palmitoyl-CoA <=> trans-Hexadec-2-enoyl-CoA. Palmitoyl-CoA + FAD <=> trans-Hexadec-2-enoyl-CoA + FADH2 (R01279, EC 1.3.99.-). Catalysed by acyl-CoA dehydrogenase: KQR59_07500.
Step 2: trans-Hexadec-2-enoyl-CoA <=> (S)-3-Hydroxyhexadecanoyl-CoA. Reaction R04738. No gene is listed for this step.
Step 3: (S)-3-Hydroxyhexadecanoyl-CoA <=> 3-Oxopalmitoyl-CoA. (S)-3-Hydroxyhexadecanoyl-CoA + NAD+ <=> 3-Oxopalmitoyl-CoA + NADH + H+ (R04737, EC 1.1.1.35). Catalysed by 3-hydroxyacyl-CoA dehydrogenase: KQR59_07505.
Step 4: 3-Oxopalmitoyl-CoA <=> Tetradecanoyl-CoA + Acetyl-CoA. Tetradecanoyl-CoA + Acetyl-CoA <=> CoA + 3-Oxopalmitoyl-CoA (R03991, EC 2.3.1.16). Catalysed by acetyl-CoA acyltransferase: KQR59_07510.
Step 5: Tetradecanoyl-CoA <=> trans-Tetradec-2-enoyl-CoA. Tetradecanoyl-CoA + FAD <=> trans-Tetradec-2-enoyl-CoA + FADH2 (R03990, EC 1.3.99.-). Catalysed by acyl-CoA dehydrogenase: KQR59_07500.
Step 6: trans-Tetradec-2-enoyl-CoA <=> (S)-3-Hydroxytetradecanoyl-CoA. Reaction R04740. No gene is listed for this step.
